AGORA 1.03 Clostridium glycolicum ATCC 14880 = DSM 1288: Purine catabolism
Organism: Clostridium glycolicum ATCC 14880 = DSM 1288
12 reactions and 12 genes.

- 5-amino-1-(5-phospho-D-ribosyl)imidazole-4-carboxylate + H+ -> 5-amino-1-(5-phospho-D-ribosyl)imidazole + CO2 in the cytosol. 5aizc decarboxylase, encoded by (g.207085.CDS.3423 and unknown gene) or g.207085.CDS.3423.
- Adenosine + H2O + H+ -> Inosine + Ammonium in the cytosol. Adenosine Deaminase (EC 3.5.4.4), encoded by g.207085.CDS.1081.
- Inosine + phosphate <-> Hypoxanthine + alpha-D-Ribose 1-phosphate in the cytosol. Purine-Nucleoside Phosphorylase (Inosine) (EC 2.4.2.1, 2.4.2.15), encoded by g.207085.CDS.9 or g.207085.CDS.1144.
- Deoxyinosine + phosphate <-> 2-Deoxy-D-ribose 1-phosphate + Hypoxanthine in the cytosol. Purine-Nucleoside Phosphorylase (Deoxyinosine) (EC 2.4.2.1, 2.4.2.4), encoded by g.207085.CDS.9 or g.207085.CDS.1144.
- 2-deoxyadenosine + phosphate <-> 2-Deoxy-D-ribose 1-phosphate + Adenine in the cytosol. Purine-Nucleoside Phosphorylase (Deoxyadenosine) (EC 2.4.2.1), encoded by g.207085.CDS.9 or g.207085.CDS.1144.
- Deoxyguanosine + phosphate <-> 2-Deoxy-D-ribose 1-phosphate + Guanine in the cytosol. Purine-Nucleoside Phosphorylase (Deoxyguanosine) (EC 2.4.2.1, 2.4.2.4), encoded by g.207085.CDS.9 or g.207085.CDS.1144.
- Guanine + H2O + H+ -> Ammonium + Xanthine in the cytosol. Guanine Deaminase (EC 3.5.4.3), encoded by g.207085.CDS.1081.
- Diphosphate + Xanthosine 5-phosphate <-> 5-Phospho-alpha-D-ribose 1-diphosphate + Xanthine in the cytosol. Xanthine phosphoribosyltransferase, reversible, encoded by (g.207085.CDS.460 or g.207085.CDS.3000) or g.207085.CDS.3531.
- H2O + NAD+ + Xanthine -> H+ + NADH + Urate in the cytosol. Xanthine:NAD+ Oxidoreductase, encoded by g.207085.CDS.667 and g.207085.CDS.1644 and (g.207085.CDS.1922 or g.207085.CDS.667).
- Guanosine + phosphate <-> Guanine + alpha-D-Ribose 1-phosphate in the cytosol. Purine-Nucleoside Phosphorylase (Guanosine) (EC 2.4.2.1, 2.4.2.15), encoded by g.207085.CDS.1144 or g.207085.CDS.9.
- Adenosine + H2O -> Adenine + D-ribose in the cytosol. adenosine hydrolase (EC 3.2.2.1, 3.2.2.7, 3.2.2.8), encoded by g.207085.CDS.882 or g.207085.CDS.3775.
- H2O + IMP -> Inosine + phosphate in the cytosol. 5-Nucleotidase (IMP) (EC 3.1.3.5, 3.1.3.99), no gene assigned.